Pathway: Fatty acid degradation - Capnocytophaga sp. FDAARGOS_737
KEGG pathway capf00071
Organism: Capnocytophaga sp. FDAARGOS_737 (Prokaryotes > Bacteria > Bacteroidota > Capnocytophaga)
The steps and any description are KEGG's general ones. This genome's genes are matched to them by orthology.
Only part of this genome's gene assignments is listed here.
Class: Metabolism > Lipid metabolism

[Reactions]
  Hexadecanoic acid <=> Palmitoyl-CoA. ATP + Hexadecanoic acid + CoA <=> AMP + Palmitoyl-CoA + Diphosphate (R01280, EC 6.2.1.3). Catalysed by long-chain-fatty-acid---CoA ligase: FOC45_02540, FOC45_07930.

[Modules complete in this genome]
  beta-Oxidation, acyl-CoA synthesis (M00086)
